A KEGG organism pathway
Organism: Lutibacter profundi (Prokaryotes > Bacteria > Bacteroidota > Lutibacter)
The steps and any description are KEGG's general ones. This genome's genes are matched to them by orthology.

[Reaction sequence 1]
1. UDP-N-acetyl-alpha-D-glucosamine => UDP-N-acetyl-2-amino-2-deoxy-D-glucuronate. UDP-N-acetyl-alpha-D-glucosamine + 2 NAD+ + H2O <=> UDP-N-acetyl-2-amino-2-deoxy-D-glucuronate + 2 NADH + 2 H+ (R00421, EC 1.1.1.136). Catalysed by UDP-N-acetyl-D-glucosamine/UDP-N-acetyl-D-galactosamine dehydrogenase: Lupro_06275.
2. UDP-N-acetyl-2-amino-2-deoxy-D-glucuronate => UDP-2-acetamido-2-deoxy-alpha-D-ribo-hex-3-uluronate. UDP-N-acetyl-2-amino-2-deoxy-D-glucuronate + NAD+ <=> UDP-2-acetamido-2-deoxy-alpha-D-ribo-hex-3-uluronate + NADH + H+ (R10140, EC 1.1.1.335). Catalysed by UDP-N-acetyl-2-amino-2-deoxyglucuronate dehydrogenase: Lupro_06250.
3. UDP-2-acetamido-2-deoxy-alpha-D-ribo-hex-3-uluronate => UDP-2-acetamido-3-amino-2,3-dideoxy-alpha-D-glucuronate. UDP-2-acetamido-2-deoxy-alpha-D-ribo-hex-3-uluronate + L-Glutamate <=> UDP-2-acetamido-3-amino-2,3-dideoxy-alpha-D-glucuronate + 2-Oxoglutarate (R10141, EC 2.6.1.98). Catalysed by UDP-2-acetamido-2-deoxy-ribo-hexuluronate aminotransferase: Lupro_10805.
4. UDP-2-acetamido-3-amino-2,3-dideoxy-alpha-D-glucuronate => UDP-2,3-diacetamido-2,3-dideoxy-alpha-D-glucuronate. Acetyl-CoA + UDP-2-acetamido-3-amino-2,3-dideoxy-alpha-D-glucuronate <=> CoA + UDP-2,3-diacetamido-2,3-dideoxy-alpha-D-glucuronate (R10100, EC 2.3.1.201). Catalysed by UDP-2-acetamido-3-amino-2,3-dideoxy-glucuronate N-acetyltransferase: Lupro_07160.
5. UDP-2,3-diacetamido-2,3-dideoxy-alpha-D-glucuronate <=> UDP-2,3-diacetamido-2,3-dideoxy-alpha-D-mannuronate (R09600, EC 5.1.3.23). Catalysed by UDP-GlcNAc3NAcA epimerase: Lupro_12975.

[Reaction sequence 2]
1. D-Ribulose 5-phosphate => D-Arabinose 5-phosphate. D-Arabinose 5-phosphate <=> D-Ribulose 5-phosphate (R01530, EC 5.3.1.13). Catalysed by arabinose-5-phosphate isomerase: Lupro_02175.
2. D-Arabinose 5-phosphate => 3-Deoxy-D-manno-octulosonate 8-phosphate. 3-Deoxy-D-manno-octulosonate 8-phosphate + Orthophosphate <=> Phosphoenolpyruvate + D-Arabinose 5-phosphate + H2O (R03254, EC 2.5.1.55). Catalysed by 2-dehydro-3-deoxyphosphooctonate aldolase (KDO 8-P synthase): Lupro_05255.
3. 3-Deoxy-D-manno-octulosonate 8-phosphate => 3-Deoxy-D-manno-octulosonate. 3-Deoxy-D-manno-octulosonate 8-phosphate + H2O <=> 3-Deoxy-D-manno-octulosonate + Orthophosphate (R03350, EC 3.1.3.45). Catalysed by 3-deoxy-D-manno-octulosonate 8-phosphate phosphatase (KDO 8-P phosphatase): Lupro_01245.
4. 3-Deoxy-D-manno-octulosonate => CMP-3-deoxy-D-manno-octulosonate. CTP + 3-Deoxy-D-manno-octulosonate <=> Diphosphate + CMP-3-deoxy-D-manno-octulosonate (R03351, EC 2.7.7.38). Catalysed by 3-deoxy-manno-octulosonate cytidylyltransferase (CMP-KDO synthetase): Lupro_03450.

[Reaction sequence 3]
1. D-Glucose 1-phosphate => dTDP-glucose. dTTP + D-Glucose 1-phosphate <=> Diphosphate + dTDP-glucose (R02328, EC 2.7.7.24). Catalysed by glucose-1-phosphate thymidylyltransferase: Lupro_06295.
2. dTDP-glucose => dTDP-4-oxo-6-deoxy-D-glucose. dTDP-glucose <=> dTDP-4-oxo-6-deoxy-D-glucose + H2O (R06513, EC 4.2.1.46). Catalysed by dTDP-glucose 4,6-dehydratase: Lupro_06280.
3. dTDP-4-oxo-6-deoxy-D-glucose <=> dTDP-4-dehydro-beta-L-rhamnose (R06514, EC 5.1.3.13). Catalysed by dTDP-4-dehydrorhamnose 3,5-epimerase: Lupro_06290.
4. dTDP-4-dehydro-beta-L-rhamnose => dTDP-L-rhamnose. dTDP-L-rhamnose + NADP+ <=> dTDP-4-dehydro-beta-L-rhamnose + NADPH + H+ (R02777, EC 1.1.1.133). Catalysed by dTDP-4-dehydrorhamnose reductase: Lupro_06285.

[Reaction sequence 4]
1. D-Fructose 6-phosphate <=> D-Mannose 6-phosphate. D-Mannose 6-phosphate <=> D-Fructose 6-phosphate (R00772, EC 5.3.1.8). Catalysed by mannose-6-phosphate isomerase: Lupro_03395.
2. D-Mannose 6-phosphate <=> D-Mannose 1-phosphate (R01818, EC 5.4.2.8). Catalysed by phosphomannomutase: Lupro_00810.
3. D-Mannose 1-phosphate => GDP-mannose. GTP + D-Mannose 1-phosphate <=> Diphosphate + GDP-mannose (R00885, EC 2.7.7.13). Catalysed by mannose-1-phosphate guanylyltransferase: Lupro_12320.

[Reaction sequence 5]
1. UDP-glucose => UDP-glucuronate. UDP-glucose + H2O + 2 NAD+ <=> UDP-glucuronate + 2 NADH + 2 H+ (R00286, EC 1.1.1.22). Catalysed by UDPglucose 6-dehydrogenase: Lupro_06270.
2. UDP-glucuronate <=> UDP-D-galacturonate (R01385, EC 5.1.3.6). Catalysed by UDP-glucuronate 4-epimerase: Lupro_02360.

[Reaction sequence 6 (genes listed for only part of it)]
1. D-Fructose 6-phosphate => D-Glucosamine 6-phosphate. L-Glutamine + D-Fructose 6-phosphate <=> L-Glutamate + D-Glucosamine 6-phosphate (R00768, EC 2.6.1.16). Catalysed by glutamine---fructose-6-phosphate transaminase (isomerizing): Lupro_08090.
2. D-Glucosamine 6-phosphate => alpha-D-Glucosamine 1-phosphate. Reaction R02060. No gene is listed for this step.
3. alpha-D-Glucosamine 1-phosphate => N-Acetyl-alpha-D-glucosamine 1-phosphate. Reaction R05332. No gene is listed for this step.
4. N-Acetyl-alpha-D-glucosamine 1-phosphate => UDP-N-acetyl-alpha-D-glucosamine. Reaction R00416. No gene is listed for this step.
5. UDP-N-acetyl-alpha-D-glucosamine => UDP-N-acetyl-3-(1-carboxyvinyl)-D-glucosamine. Phosphoenolpyruvate + UDP-N-acetyl-alpha-D-glucosamine <=> UDP-N-acetyl-3-(1-carboxyvinyl)-D-glucosamine + Orthophosphate (R00660, EC 2.5.1.7). Catalysed by UDP-N-acetylglucosamine 1-carboxyvinyltransferase: Lupro_01505.
6. UDP-N-acetyl-3-(1-carboxyvinyl)-D-glucosamine => UDP-N-acetylmuramate. UDP-N-acetylmuramate + NAD+ <=> UDP-N-acetyl-3-(1-carboxyvinyl)-D-glucosamine + NADH + H+ (R03191, EC 1.3.1.98). Catalysed by UDP-N-acetylmuramate dehydrogenase: Lupro_03390. Alternatively: UDP-N-acetylmuramate + NADP+ <=> UDP-N-acetyl-3-(1-carboxyvinyl)-D-glucosamine + NADPH + H+ (R03192, EC 1.3.1.98). Catalysed by UDP-N-acetylmuramate dehydrogenase: Lupro_03390.

[Reaction sequence 7 (genes listed for only part of it)]
1. alpha-D-Glucose => alpha-D-Glucose 6-phosphate. Polyphosphate + alpha-D-Glucose <=> Polyphosphate + alpha-D-Glucose 6-phosphate (R02189, EC 2.7.1.63). Catalysed by polyphosphate glucokinase: Lupro_03605.
2. alpha-D-Glucose 6-phosphate => D-Glucose 1-phosphate. D-Glucose 1-phosphate <=> alpha-D-Glucose 6-phosphate (R00959, EC 5.4.2.2). Catalysed by phosphoglucomutase: Lupro_03945.
3. D-Glucose 1-phosphate => UDP-glucose. Reaction R00289. No gene is listed for this step.

[Further reactions]
* N-Acetyl-D-mannosamine 6-phosphate => N-Acetylneuraminate 9-phosphate. N-Acetylneuraminate 9-phosphate + Orthophosphate <=> N-Acetyl-D-mannosamine 6-phosphate + Phosphoenolpyruvate + H2O (R04435, EC 2.5.1.56, 2.5.1.57). Catalysed by sialic acid synthase: Lupro_02285.
* UDP-N-acetyl-D-galactosamine => UDP-N-acetyl-D-galactosaminuronic acid. UDP-N-acetyl-D-galactosamine + 2 NAD+ + H2O <=> UDP-N-acetyl-D-galactosaminuronic acid + 2 NADH + 2 H+ (R06894, EC 1.1.1.-). Catalysed by UDP-N-acetyl-D-glucosamine/UDP-N-acetyl-D-galactosamine dehydrogenase: Lupro_06275.
* 1,6-Anhydro-N-acetyl-beta-muramate => N-Acetylmuramic acid 6-phosphate. ATP + 1,6-Anhydro-N-acetyl-beta-muramate + H2O <=> ADP + N-Acetylmuramic acid 6-phosphate (R12755, EC 2.7.1.170). Catalysed by anhydro-N-acetylmuramic acid kinase: Lupro_05320.
* D-Mannose 6-phosphate => 3-Deoxy-D-glycero-D-galacto-non-2-ulopyranosonate 9-phosphate. Phosphoenolpyruvate + D-Mannose 6-phosphate + H2O <=> 3-Deoxy-D-glycero-D-galacto-non-2-ulopyranosonate 9-phosphate + Orthophosphate (R11439, EC 2.5.1.132). Catalysed by sialic acid synthase: Lupro_02285.
* UDP-glucuronate => UDP-D-xylose. UDP-glucuronate <=> UDP-D-xylose + CO2 (R01384, EC 4.1.1.35). Catalysed by UDP-glucuronate decarboxylase: Lupro_02320.
* UDP-glucose <=> UDP-alpha-D-galactose (R00291, EC 5.1.3.2). Catalysed by UDP-glucose 4-epimerase: Lupro_10800.
* alpha-D-Glucose 6-phosphate <=> D-Fructose 6-phosphate (R13199, EC 5.3.1.9). Catalysed by glucose-6-phosphate isomerase: pgi (Lupro_09560).

The pathway described above: Biosynthesis of nucleotide sugars - Lutibacter profundi
KEGG pathway lut01250
Class: Pathway map

[Modules complete in this genome]
* CMP-KDO biosynthesis, ribulose-5P => CMP-KDO (M00063)
* dTDP-L-Rha biosynthesis, Glc-1P => dTDP-L-Rha (M00793)
* UDP-GlcA/GalA biosynthesis, UDP-Glc => UDP-GlcA => UDP-GalA (M00999)
* UDP-ManNAc3NAcA biosynthesis, UDP-GlcNAc => UDP-ManNAc3NAcA (M01035)
* GDP-Man biosynthesis, Fru-6P => GDP-Man (M01000)
